Tyrosine metabolism in an organism or community that the file does not name
Subsystem of bin46.mdl (vicru93/Community-scale-metabolic-modelling-in-AD), a genome-scale metabolic model of an organism or community that the file does not name. It holds 3 reactions and 8 genes.
The model file names no subsystems; reactions are grouped by the subsystem or pathway that their identifiers have in BiGG, VMH, KEGG or MetaCyc, so a group may be only a fragment of its pathway.

reaction | equation | compartment | EC | gene rule | PMID
rxn01825_c0: Homogentisate:oxygen 1,2-oxidoreductase (decyclizing) | O2 + Homogentisate → H+ + 4-Maleylacetoacetate | cytosol | 1.13.11.5 | bin46.fa_assembly.RAST.CDS.652_mRNA and bin46.fa_assembly.RAST.CDS.652 | -
rxn03040_c0: 5-Carboxymethyl-2-hydroxymuconate delta2,delta4-2-oxo,delta3-isomerase | 5-Carboxymethyl-2-hydroxymuconate ⇌ 5-Carboxy-2-oxohept-3-enedioate | cytosol | 5.3.3.10 | bin46.fa_assembly.RAST.CDS.3061_mRNA and bin46.fa_assembly.RAST.CDS.3061 | -
rxn00993_c0: 4-fumarylacetoacetate fumarylhydrolase | H+ + Fumarate + Acetoacetate ⇌ H2O + Fumarylacetoacetate | cytosol | 3.7.1.2 | bin46.fa_assembly.RAST.CDS.208 and bin46.fa_assembly.RAST.CDS.2968_mRNA and bin46.fa_assembly.RAST.CDS.2968 and bin46.fa_assembly.RAST.CDS.208_mRNA | -